Cysteine and methionine metabolism in Atopobium sp. UBA2090
Subsystem of 1946066.0 (lanl/friendlyNets), a genome-scale metabolic model of Atopobium sp. UBA2090. It holds 16 reactions and 15 genes.
The model file names no subsystems; reactions are grouped by the subsystem or pathway that their identifiers have in BiGG, VMH, KEGG or MetaCyc, so a group may be only a fragment of its pathway.

1. acetyl-CoA:L-serine O-acetyltransferase (rxn00423_c0), EC 2.3.1.30
   Acetyl-CoA + L-Serine => CoA + O-Acetyl-L-serine  (cytosol)
   Genes: QUC04682.1

2. O3-acetyl-L-serine:hydrogen-sulfide 2-amino-2-carboxyethyltransferase (rxn00649_c0), EC 2.5.1.47, 2.5.1.65
   H2S + O-Acetyl-L-serine => Acetate + L-Cysteine  (cytosol)
   Genes: QUC04681.1

3. L-Cysteine:2-oxoglutarate aminotransferase (rxn00647_c0), EC 2.6.1.1, 2.6.1.3
   2-Oxoglutarate + L-Cysteine <=> Mercaptopyruvate + L-Glutamate  (cytosol)
   Genes: QUC03410.1 or QUC04519.1 or QUC03272.1

4. O-Succinyl-L-homoserine succinate-lyase (adding cysteine) (rxn15395_c0), EC 2.5.1.48, 4.2.99.9
   L-Cysteine + O-Succinyl-L-homoserine <=> (2R)-2-azaniumyl-4-{[(2R)-2-azaniumyl-2-carboxylatoethyl]sulfanyl}butanoate + Succinate + H+  (cytosol)
   Genes: QUC02848.1 or QUC03502.1

5. Methylthioadenosine methylthioribohydrolase (rxn01021_c0), EC 3.2.2.16, 3.2.2.9
   5-Methylthioadenosine + H2O <=> Adenine + 5-Methylthio-D-ribose  (cytosol)
   Genes: QUC04666.1 and QUC04666.1

6. S-Adenosyl-L-homocysteine homocysteinylribohydrolase (rxn00143_c0), EC 3.2.2.9
   H2O + S-Adenosyl-homocysteine <=> Adenine + S-Ribosylhomocysteine  (cytosol)
   Genes: QUC04666.1

7. ATP:S5-methyl-5-thio-D-ribose 1-phosphotransferase (rxn02894_c0), EC 2.7.1.100
   ATP + 5-Methylthio-D-ribose => ADP + H+ + methylthioribose-1-phosphate  (cytosol)
   Genes: QUC04107.1

8. 5-Methylthio-5-deoxy-D-ribose-1-phosphate ketol-isomerase (rxn03057_c0), EC 5.3.1.23
   methylthioribose-1-phosphate <=> methylthioribulose-1-phosphate  (cytosol)
   Genes: QUC04108.1

9. O-acetyl-L-homoserine acetate-lyase (L-homocysteine forming) (rxn06078_c0)
   O-Acetyl-L-homoserine + H2S2O3 + trdrd => Acetate + H+ + Sulfite + Homocysteine + trdox  (cytosol)
   Genes: QUC02848.1 or QUC03502.1

10. 5-Methyltetrahydropteroyltri-L-glutamate:L-homocysteine S-methyltransferase (rxn03052_c0), EC 2.1.1.14
   Homocysteine + 5-Methyltetrahydropteroyltri-L-glutamate <=> L-Methionine + Tetrahydropteroyltri-L-glutamate  (cytosol)
   Genes: QUC04159.1

11. ATP:L-methionine S-adenosyltransferase (rxn00126_c0), EC 2.5.1.6
   H2O + ATP + L-Methionine => Phosphate + PPi + S-Adenosyl-L-methionine + H+  (cytosol)
   Genes: QUC04717.1

12. 5-Methyltetrahydrofolate:L-homocysteine S-methyltransferase (rxn00693_c0), EC 2.1.1.13
   Homocysteine + 5-Methyltetrahydrofolate <=> L-Methionine + Tetrahydrofolate  (cytosol)
   Genes: QUC02403.1 or QUC02402.1

13. O-acetyl-L-homoserine:hydrogen sulfide S-(3-amino-3-carboxypropyl)transferase (rxn00952_c0), EC 2.5.1.49, 4.2.99.10
   H2S + O-Acetyl-L-homoserine => Acetate + Homocysteine  (cytosol)
   Genes: QUC02848.1 or QUC03502.1

14. Succinyl-CoA:L-homoserine O-succinyltransferase (rxn01304_c0), EC 2.3.1.46
   Succinyl-CoA + L-Homoserine => CoA + O-Succinyl-L-homoserine  (cytosol)
   Genes: QUC03317.1

15. O4-succinyl-L-homoserine:hydrogen sulfide S-(3-amino-3-carboxypropyl)transferase (rxn05957_c0), EC 2.5.1.-, 2.5.1.48
   O-Succinyl-L-homoserine + H2S => Succinate + Homocysteine  (cytosol)
   Genes: QUC02848.1 or QUC03502.1

16. S-Adenosyl-L-homocysteine hydrolase (rxn00141_c0), EC 3.3.1.1
   H2O + S-Adenosyl-homocysteine => Homocysteine + Adenosine  (cytosol)